Pathway: Ubiquinone and other terpenoid-quinone biosynthesis - Burkholderia humptydooensis MSMB43
KEGG pathway bud00130
Organism: Burkholderia humptydooensis MSMB43 (Prokaryotes > Bacteria > Betaproteobacteria > Burkholderia)
Projected from a reference pathway through KEGG orthologs, so not all of it need apply to this organism.
Class: Metabolism > Metabolism of cofactors and vitamins

[Ubiquinone biosynthesis, prokaryotes, chorismate (+ polyprenyl-PP) => ubiquinol (module M00117, complete in this genome)]
(1) Chorismate <=> 4-Hydroxybenzoate. 4-Hydroxybenzoate + Pyruvate <=> Chorismate (R01302, EC 4.1.3.40). Catalysed by chorismate lyase: AQ610_13660.
(2) 4-Hydroxybenzoate + all-trans-Polyprenyl diphosphate => 4-Hydroxy-3-polyprenylbenzoate. all-trans-Polyprenyl diphosphate + 4-Hydroxybenzoate <=> 4-Hydroxy-3-polyprenylbenzoate + Diphosphate (R05000, EC 2.5.1.39). Catalysed by 4-hydroxybenzoate polyprenyltransferase: AQ610_03595.
(3) 4-Hydroxy-3-polyprenylbenzoate => 2-Polyprenylphenol. 2-Polyprenylphenol + CO2 <=> 4-Hydroxy-3-polyprenylbenzoate (R04985, EC 4.1.1.98). Catalysed by 4-hydroxy-3-polyprenylbenzoate decarboxylase: AQ610_04845; flavin prenyltransferase: AQ610_02260.
(4) 2-Polyprenylphenol => 2-Polyprenyl-6-hydroxyphenol. 2-Polyprenylphenol + NADPH + H+ + Oxygen <=> 2-Polyprenyl-6-hydroxyphenol + NADP+ + H2O (R08768, EC 1.14.13.240). Catalysed by 2-polyprenylphenol 6-hydroxylase: AQ610_02435.
(5) 2-Polyprenyl-6-hydroxyphenol => 2-Polyprenyl-6-methoxyphenol. 2-Polyprenyl-6-hydroxyphenol + S-Adenosyl-L-methionine <=> 2-Polyprenyl-6-methoxyphenol + S-Adenosyl-L-homocysteine (R08769, EC 2.1.1.222). Catalysed by 2-polyprenyl-6-hydroxyphenyl methylase / 3-demethylubiquinone-9 3-methyltransferase: AQ610_05540.
(6) 2-Polyprenyl-6-methoxyphenol => 2-Methoxy-6-all-trans-polyprenyl-1,4-benzoquinol. 2-Polyprenyl-6-methoxyphenol + Oxygen <=> 2-Methoxy-6-all-trans-polyprenyl-1,4-benzoquinol + H2O (R12658, EC 1.14.13.-). Catalysed by 2-octaprenyl-6-methoxyphenol hydroxylase: AQ610_03430.
(7) 2-Methoxy-6-all-trans-polyprenyl-1,4-benzoquinol => 5-Methoxy-2-methyl-3-(all-trans-polyprenyl)benzene-1,4-diol. S-Adenosyl-L-methionine + 2-Methoxy-6-all-trans-polyprenyl-1,4-benzoquinol <=> S-Adenosyl-L-homocysteine + 5-Methoxy-2-methyl-3-(all-trans-polyprenyl)benzene-1,4-diol (R09737, EC 2.1.1.201). Catalysed by demethylmenaquinone methyltransferase / 2-methoxy-6-polyprenyl-1,4-benzoquinol methylase: AQ610_15785.
(8) 5-Methoxy-2-methyl-3-(all-trans-polyprenyl)benzene-1,4-diol => 3-Demethylubiquinol. 5-Methoxy-2-methyl-3-(all-trans-polyprenyl)benzene-1,4-diol + Reduced acceptor + Oxygen <=> 3-Demethylubiquinol + Acceptor + H2O (R12067, EC 1.14.99.60). Catalysed by 3-demethoxyubiquinol 3-hydroxylase: AQ610_02590.
(9) 3-Demethylubiquinol => Ubiquinol. S-Adenosyl-L-methionine + 3-Demethylubiquinol <=> S-Adenosyl-L-homocysteine + Ubiquinol (R12657, EC 2.1.1.64). Catalysed by 2-polyprenyl-6-hydroxyphenyl methylase / 3-demethylubiquinone-9 3-methyltransferase: AQ610_05540.

[Ubiquinone biosynthesis, O2-independent, prokaryotes, chorismate (+ polyprenyl-PP) => ubiquinol (module M00989, complete in this genome)]
(1) Chorismate <=> 4-Hydroxybenzoate. Reaction R01302 (AQ610_13660), as in step 1 of module M00117.
(2) 4-Hydroxybenzoate + all-trans-Polyprenyl diphosphate => 4-Hydroxy-3-polyprenylbenzoate. Reaction R05000 (AQ610_03595), as in step 2 of module M00117.
(3) 4-Hydroxy-3-polyprenylbenzoate => 2-Polyprenylphenol. Reaction R04985 (AQ610_04845, AQ610_02260), as in step 3 of module M00117.
(4) 2-Polyprenylphenol => 2-Polyprenyl-6-hydroxyphenol. 2-Polyprenylphenol + Prephenate + Acceptor <=> 2-Polyprenyl-6-hydroxyphenol + Phenylpyruvate + CO2 + Reduced acceptor (R13439, EC 1.97.1.15). Catalysed by 2-(all-trans-polyprenyl)phenol 6-hydroxylase (prephenate) UbiU: AQ610_06465; 2-(all-trans-polyprenyl)phenol 6-hydroxylase (prephenate) UbiV: AQ610_06470.
(5) 2-Polyprenyl-6-hydroxyphenol => 2-Polyprenyl-6-methoxyphenol. Reaction R08769 (AQ610_05540), as in step 5 of module M00117.
(6) 2-Polyprenyl-6-methoxyphenol => 2-Methoxy-6-all-trans-polyprenyl-1,4-benzoquinol. 2-Polyprenyl-6-methoxyphenol + Prephenate + Acceptor <=> 2-Methoxy-6-all-trans-polyprenyl-1,4-benzoquinol + Phenylpyruvate + CO2 + Reduced acceptor (R13440, EC 1.97.1.15). Catalysed by 2-(all-trans-polyprenyl)phenol 6-hydroxylase (prephenate) UbiU: AQ610_06465; 2-(all-trans-polyprenyl)phenol 6-hydroxylase (prephenate) UbiV: AQ610_06470.
(7) 2-Methoxy-6-all-trans-polyprenyl-1,4-benzoquinol => 5-Methoxy-2-methyl-3-(all-trans-polyprenyl)benzene-1,4-diol. Reaction R09737 (AQ610_15785), as in step 7 of module M00117.
(8) 5-Methoxy-2-methyl-3-(all-trans-polyprenyl)benzene-1,4-diol => 3-Demethylubiquinol. 5-Methoxy-2-methyl-3-(all-trans-polyprenyl)benzene-1,4-diol + Prephenate + Acceptor <=> 3-Demethylubiquinol + Phenylpyruvate + CO2 + Reduced acceptor (R13441, EC 1.97.1.15). Catalysed by 2-(all-trans-polyprenyl)phenol 6-hydroxylase (prephenate) UbiU: AQ610_06465; 2-(all-trans-polyprenyl)phenol 6-hydroxylase (prephenate) UbiV: AQ610_06470.
(9) 3-Demethylubiquinol => Ubiquinol. Reaction R12657 (AQ610_05540), as in step 9 of module M00117.

[Further reactions]
Demethylmenaquinol => Menaquinol. Demethylmenaquinol + S-Adenosyl-L-methionine <=> Menaquinol + S-Adenosyl-L-homocysteine (R09736, EC 2.1.1.163). Catalysed by demethylmenaquinone methyltransferase / 2-methoxy-6-polyprenyl-1,4-benzoquinol methylase: AQ610_15785.
Phylloquinone => Phylloquinol. Phylloquinone + NADH + H+ <=> Phylloquinol + NAD+ (R03816, EC 1.6.5.2). Catalysed by NAD(P)H dehydrogenase (quinone): AQ610_20260; NAD(P)H dehydrogenase (quinone): AQ610_01335, AQ610_10990.
Links 2-Polyprenyl-3-methyl-6-methoxy-1,4-benzoquinone and 2-Polyprenyl-3-methyl-5-hydroxy-6-methoxy-1,4-benzoquinone. 2-Polyprenyl-3-methyl-6-methoxy-1,4-benzoquinone + Reduced acceptor + Oxygen <=> 2-Polyprenyl-3-methyl-5-hydroxy-6-methoxy-1,4-benzoquinone + Acceptor + H2O (R08775, EC 1.14.13.-). Catalysed by 3-demethoxyubiquinol 3-hydroxylase: AQ610_02590.
Menaquinone => Menaquinol. Menaquinone + H+ + NADH <=> Menaquinol + NAD+ (R02964, EC 1.6.5.2). Catalysed by NAD(P)H dehydrogenase (quinone): AQ610_20260; NAD(P)H dehydrogenase (quinone): AQ610_01335, AQ610_10990.
3-(4-Hydroxyphenyl)pyruvate => Homogentisate. 3-(4-Hydroxyphenyl)pyruvate + Oxygen <=> Homogentisate + CO2 (R02521, EC 1.13.11.27). Catalysed by 4-hydroxyphenylpyruvate dioxygenase: AQ610_01365, AQ610_24820.
2-Polyprenyl-6-methoxyphenol + Oxygen <=> 2-Polyprenyl-6-methoxy-1,4-benzoquinone + H2O (R08773, EC 1.14.13.-). Catalysed by 2-octaprenyl-6-methoxyphenol hydroxylase: AQ610_03430.
2-Polyprenyl-6-methoxy-1,4-benzoquinone + S-Adenosyl-L-methionine <=> 2-Polyprenyl-3-methyl-6-methoxy-1,4-benzoquinone + S-Adenosyl-L-homocysteine (R08774). Catalysed by demethylmenaquinone methyltransferase / 2-methoxy-6-polyprenyl-1,4-benzoquinol methylase: AQ610_15785.

[Other genes on the map]
AQ610_06475: sterol-binding protein [K24843]

[Modules complete in this genome]
Ubiquinone biosynthesis, prokaryotes, chorismate (+ polyprenyl-PP) => ubiquinol (M00117)
Ubiquinone biosynthesis, O2-independent, prokaryotes, chorismate (+ polyprenyl-PP) => ubiquinol (M00989)
